One subsystem of Path2Models BMID000000141599, a genome-scale metabolic model of Ailuropoda melanoleuca: 1 reaction and 3 genes.
The model assigns no subsystems; reactions are grouped by the KEGG pathway of their KEGG reaction, so a group may be only a fragment of its pathway. Arrows are two-way because the pipeline did not curate directions.

1. (S)-3-Hydroxybutanoyl-CoA hydro-lyase, EC 4.2.1.-, 4.2.1.116, 4.2.1.17, 4.2.1.55
   H2O + crotonoyl-CoA(4-) <=> (S)-3-hydroxybutanoyl-CoA(4-)  (intracellular)
   Genes: ECHS1 or EHHADH or HADHA
   KEGG R03026

Subsystem: Aminobenzoate degradation